AGORA2 Escherichia coli 2845650: Transport, periplasmatic (part 6 of 6)
Organism: Escherichia coli 2845650
1154 reactions.

reaction | equation | compartment | EC | gene rule | PMID
SCH_57871_GLCt2pp: Glucuronate transport in via proton symport SCH 57871 Glucuronide, periplasmatic | proton [periplasm] + SCH 57871 Glucuronide [periplasm] => proton [cytosol] + SCH 57871 Glucuronide [cytosol] | several | - | - | -
SCH_57871tepp: beta-glucuronidase reaction product export SCH 57871, periplasmatic | SCH 57871 [cytosol] => SCH 57871 [periplasm] | several | - | - | -
SCH_57871tex: SCH 57871 diffusion extracellular to periplasm | SCH 57871 [extracellular space] <=> SCH 57871 [periplasm] | several | - | - | -
SELNItex: selenite diffusion extracellular to periplasm | selenite [extracellular space] <=> selenite [periplasm] | several | - | - | -
SELtex: selenate diffusion extracellular to periplasm | selenate [extracellular space] <=> selenate [periplasm] | several | - | - | -
SER_Dtex: D-serine diffusion extracellular to periplasm | D-serine [extracellular space] <=> D-serine [periplasm] | several | - | - | -
DSERt2rpp: d_Serine transport via proton symport, periplasmatic | proton [periplasm] + D-serine [periplasm] <=> proton [cytosol] + D-serine [cytosol] | several | - | - | -
SER_Ltex: L-serine diffusion extracellular to periplasm | L-serine [extracellular space] <=> L-serine [periplasm] | several | - | - | -
r2471pp: Major Facilitator (Mfs) Tcdb:2.A.18.8.1, periplasmatic | proton [periplasm] + L-serine [periplasm] => proton [cytosol] + L-serine [cytosol] | several | - | - | -
r2526pp: Major Facilitator (Mfs) Tcdb:2.A.1.44.1, periplasmatic | L-serine [periplasm] <=> L-serine [cytosol] | several | - | - | -
SFND_1689_GLCtex: Nw 1689 Acyl Glucuronide diffusion extracellular to periplasm | Nw 1689 Acyl Glucuronide [extracellular space] <=> Nw 1689 Acyl Glucuronide [periplasm] | several | - | - | -
SFND_1689_GLCt2pp: Glucuronate transport in via proton symport Nw 1689 Acyl Glucuronide, periplasmatic | proton [periplasm] + Nw 1689 Acyl Glucuronide [periplasm] => proton [cytosol] + Nw 1689 Acyl Glucuronide [cytosol] | several | - | - | -
SFND_1689tepp: beta-glucuronidase reaction product export Nw 1689 (N-Dealkylated Safinamide), periplasmatic | Nw 1689 (N-Dealkylated Safinamide) [cytosol] => Nw 1689 (N-Dealkylated Safinamide) [periplasm] | several | - | - | -
SFND_1689tex: Nw 1689 (N-Dealkylated Safinamide) diffusion extracellular to periplasm | Nw 1689 (N-Dealkylated Safinamide) [extracellular space] <=> Nw 1689 (N-Dealkylated Safinamide) [periplasm] | several | - | - | -
SFTZ_GLCtex: Sulfathiazole Glucuronide diffusion extracellular to periplasm | Sulfathiazole Glucuronide [extracellular space] <=> Sulfathiazole Glucuronide [periplasm] | several | - | - | -
SFTZ_GLCt2pp: Glucuronate transport in via proton symport Sulfathiazole Glucuronide, periplasmatic | proton [periplasm] + Sulfathiazole Glucuronide [periplasm] => proton [cytosol] + Sulfathiazole Glucuronide [cytosol] | several | - | - | -
SFTZtepp: beta-glucuronidase reaction product export Sulfathiazole, periplasmatic | Sulfathiazole [cytosol] => Sulfathiazole [periplasm] | several | - | - | -
SFTZtex: Sulfathiazole diffusion extracellular to periplasm | Sulfathiazole [extracellular space] <=> Sulfathiazole [periplasm] | several | - | - | -
SHEMEtex: Siroheme diffusion extracellular to periplasm | Siroheme [extracellular space] <=> Siroheme [periplasm] | several | - | - | -
SHEMEabcpp: Siroheme transport via ABC system, periplasmatic | ATP [cytosol] + Water [cytosol] + Siroheme [periplasm] => ADP [cytosol] + proton [cytosol] + hydrogenphosphate [cytosol] + Siroheme [cytosol] | several | - | - | -
SIMVGLUCtex: simvastatin-acyl-glucuronide diffusion extracellular to periplasm | simvastatin-acyl-glucuronide [extracellular space] <=> simvastatin-acyl-glucuronide [periplasm] | several | - | - | -
SIMVGLUCt2pp: Glucuronate transport in via proton symport simvastatin-acyl-glucuronide, periplasmatic | proton [periplasm] + simvastatin-acyl-glucuronide [periplasm] => proton [cytosol] + simvastatin-acyl-glucuronide [cytosol] | several | - | - | -
SMAP_GLCtex: 2-Sulfamoylacetylphenol Glucuronide diffusion extracellular to periplasm | 2-Sulfamoylacetylphenol Glucuronide [extracellular space] <=> 2-Sulfamoylacetylphenol Glucuronide [periplasm] | several | - | - | -
SMAP_GLCt2pp: Glucuronate transport in via proton symport 2-Sulfamoylacetylphenol Glucuronide, periplasmatic | proton [periplasm] + 2-Sulfamoylacetylphenol Glucuronide [periplasm] => proton [cytosol] + 2-Sulfamoylacetylphenol Glucuronide [cytosol] | several | - | - | -
SMAPtepp: beta-glucuronidase reaction product export 2-Sulfamoylacetylphenol, periplasmatic | 2-Sulfamoylacetylphenol [cytosol] => 2-Sulfamoylacetylphenol [periplasm] | several | - | - | -
SMAPtex: 2-Sulfamoylacetylphenol diffusion extracellular to periplasm | 2-Sulfamoylacetylphenol [extracellular space] <=> 2-Sulfamoylacetylphenol [periplasm] | several | - | - | -
SMVACIDtepp: beta-glucuronidase reaction product export simvastatin dihydroxy acid form, periplasmatic | simvastatin dihydroxy acid form [cytosol] => simvastatin dihydroxy acid form [periplasm] | several | - | - | -
SMVACIDtex: simvastatin dihydroxy acid form diffusion extracellular to periplasm | simvastatin dihydroxy acid form [extracellular space] <=> simvastatin dihydroxy acid form [periplasm] | several | - | - | -
SN38Gtex: SN38 glucuronide diffusion extracellular to periplasm | SN38 glucuronide [extracellular space] <=> SN38 glucuronide [periplasm] | several | - | - | -
SN38Gt2pp: Glucuronate transport in via proton symport SN38 glucuronide, periplasmatic | proton [periplasm] + SN38 glucuronide [periplasm] => proton [cytosol] + SN38 glucuronide [cytosol] | several | - | - | -
SN38tepp: beta-glucuronidase reaction product export SN-38 (active metabolite of irinotecan), periplasmatic | SN-38 [cytosol] => SN-38 [periplasm] | several | - | - | -
SN38tex: SN-38 diffusion extracellular to periplasm | SN-38 [extracellular space] <=> SN-38 [periplasm] | several | - | - | -
SO4tex: sulfate diffusion extracellular to periplasm | sulfate [extracellular space] <=> sulfate [periplasm] | several | - | - | -
SO4t2pp: sulfate transport in via proton symport, periplasmatic | proton [periplasm] + sulfate [periplasm] <=> proton [cytosol] + sulfate [cytosol] | several | - | - | -
SULabcpp: sulfate transport via ABC system, periplasmatic | ATP [cytosol] + Water [cytosol] + sulfate [periplasm] => ADP [cytosol] + proton [cytosol] + hydrogenphosphate [cytosol] + sulfate [cytosol] | several | 3.6.3.25 | - | -
SPMDtex: Spermidine diffusion extracellular to periplasm | Spermidine [extracellular space] <=> Spermidine [periplasm] | several | - | - | -
SPMDabcpp: spermidine transport via ABC system, periplasmatic | ATP [cytosol] + Water [cytosol] + Spermidine [periplasm] => ADP [cytosol] + proton [cytosol] + hydrogenphosphate [cytosol] + Spermidine [cytosol] | several | 3.6.3.31 | - | -
SPZ_GLCtex: Sulfinpyrazone Glucuronide diffusion extracellular to periplasm | Sulfinpyrazone Glucuronide [extracellular space] <=> Sulfinpyrazone Glucuronide [periplasm] | several | - | - | -
SPZ_GLCt2pp: Glucuronate transport in via proton symport Sulfinpyrazone Glucuronide, periplasmatic | proton [periplasm] + Sulfinpyrazone Glucuronide [periplasm] => proton [cytosol] + Sulfinpyrazone Glucuronide [cytosol] | several | - | - | -
SPZ_SFN_GLCtex: Sulfinpyrazone Sulfone Glucuronide diffusion extracellular to periplasm | Sulfinpyrazone Sulfone Glucuronide [extracellular space] <=> Sulfinpyrazone Sulfone Glucuronide [periplasm] | several | - | - | -
SPZ_SFN_GLCt2pp: Glucuronate transport in via proton symport Sulfinpyrazone Sulfone Glucuronide, periplasmatic | proton [periplasm] + Sulfinpyrazone Sulfone Glucuronide [periplasm] => proton [cytosol] + Sulfinpyrazone Sulfone Glucuronide [cytosol] | several | - | - | -
SPZ_SFNtepp: beta-glucuronidase reaction product export Sulfinpyrazone Sulfone, periplasmatic | Sulfinpyrazone Sulfone [cytosol] => Sulfinpyrazone Sulfone [periplasm] | several | - | - | -
SPZ_SFNtex: Sulfinpyrazone Sulfone diffusion extracellular to periplasm | Sulfinpyrazone Sulfone [extracellular space] <=> Sulfinpyrazone Sulfone [periplasm] | several | - | - | -
SPZtepp: beta-glucuronidase reaction product export Sulfinpyrazone, periplasmatic | Sulfinpyrazone [cytosol] => Sulfinpyrazone [periplasm] | several | - | - | -
SPZtex: Sulfinpyrazone diffusion extracellular to periplasm | Sulfinpyrazone [extracellular space] <=> Sulfinpyrazone [periplasm] | several | - | - | -
STG_M3tex: Sitagliptin M3 (Ether Glucuronide Conjugate Of A Hydroxylated Derivative) diffusion extracellular to periplasm | Sitagliptin M3 (Ether Glucuronide Conjugate Of A Hydroxylated Derivative) [extracellular space] <=> Sitagliptin M3 (Ether Glucuronide Conjugate Of A Hydroxylated Derivative) [periplasm] | several | - | - | -
STG_M3t2pp: Glucuronate transport in via proton symport Sitagliptin M3 (Ether Glucuronide Conjugate Of A Hydroxylated Derivative), periplasm... <Preview truncated at 128 characters> | proton [periplasm] + Sitagliptin M3 (Ether Glucuronide Conjugate Of A Hydroxylated Derivative) [periplasm] => proton [cytosol] + Sitagliptin M3 (Ether Glucuronide Conjugate Of A Hydroxylated Derivative) [cytosol] | several | - | - | -
STG_M4tex: Sitagliptin M4 (N-Carbomyl Glucuronide Conjugate) diffusion extracellular to periplasm | Sitagliptin M4 (N-Carbomyl Glucuronide Conjugate) [extracellular space] <=> Sitagliptin M4 (N-Carbomyl Glucuronide Conjugate) [periplasm] | several | - | - | -
STG_M4t2pp: Glucuronate transport in via proton symport Sitagliptin M4 (N-Carbomyl Glucuronide Conjugate), periplasmatic | proton [periplasm] + Sitagliptin M4 (N-Carbomyl Glucuronide Conjugate) [periplasm] => proton [cytosol] + Sitagliptin M4 (N-Carbomyl Glucuronide Conjugate) [cytosol] | several | - | - | -
STGtepp: beta-glucuronidase reaction product export Sitagliptin, periplasmatic | Sitagliptin [cytosol] => Sitagliptin [periplasm] | several | - | - | -
STGtex: Sitagliptin diffusion extracellular to periplasm | Sitagliptin [extracellular space] <=> Sitagliptin [periplasm] | several | - | - | -
STYStex: Stachyose diffusion extracellular to periplasm | Stachyose [extracellular space] <=> Stachyose [periplasm] | several | - | - | -
STYSabcpp: stachyose transport via ABC system (import), periplasmatic | ATP [cytosol] + Water [cytosol] + Stachyose [periplasm] => ADP [cytosol] + proton [cytosol] + hydrogenphosphate [cytosol] + Stachyose [cytosol] | several | - | - | -
SUCRtex: Sucrose diffusion extracellular to periplasm | Sucrose [extracellular space] <=> Sucrose [periplasm] | several | - | - | -
SUCptspp: sucrose transport via PEP:Pyr PTS, periplasmatic | Phosphoenolpyruvate [cytosol] + Sucrose [periplasm] => Pyruvate [cytosol] + Sucrose 6-phosphate [cytosol] | several | - | - | -
SULFACtex: sulfoacetate diffusion extracellular to periplasm | sulfoacetate [extracellular space] <=> sulfoacetate [periplasm] | several | - | - | -
SULFACabcpp: sulfoacetate transport via ABC system, periplasmatic | ATP [cytosol] + Water [cytosol] + sulfoacetate [periplasm] => ADP [cytosol] + proton [cytosol] + hydrogenphosphate [cytosol] + sulfoacetate [cytosol] | several | - | - | -
S_4OH_WARF_GLCtex: S-4-Hydroxywarfarin Glucuronate diffusion extracellular to periplasm | S-4-Hydroxywarfarin Glucuronate [extracellular space] <=> S-4-Hydroxywarfarin Glucuronate [periplasm] | several | - | - | -
S_4OH_WARF_GLCt2pp: Glucuronate transport in via proton symport S-4-Hydroxywarfarin Glucuronate, periplasmatic | S-4-Hydroxywarfarin Glucuronate [periplasm] + proton [periplasm] => S-4-Hydroxywarfarin Glucuronate [cytosol] + proton [cytosol] | several | - | - | -
S_4OH_WARFtepp: beta-glucuronidase reaction product export S-4-Hydroxywarfarin, periplasmatic | S-4-Hydroxywarfarin [cytosol] => S-4-Hydroxywarfarin [periplasm] | several | - | - | -
S_4OH_WARFtex: S-4-Hydroxywarfarin diffusion extracellular to periplasm | S-4-Hydroxywarfarin [extracellular space] <=> S-4-Hydroxywarfarin [periplasm] | several | - | - | -
S_6OH_WARF_GLCtex: S-6-Hydroxywarfarin Glucuronate diffusion extracellular to periplasm | S-6-Hydroxywarfarin Glucuronate [extracellular space] <=> S-6-Hydroxywarfarin Glucuronate [periplasm] | several | - | - | -
S_6OH_WARF_GLCt2pp: Glucuronate transport in via proton symport S-6-Hydroxywarfarin Glucuronate, periplasmatic | S-6-Hydroxywarfarin Glucuronate [periplasm] + proton [periplasm] => S-6-Hydroxywarfarin Glucuronate [cytosol] + proton [cytosol] | several | - | - | -
S_6OH_WARFtepp: beta-glucuronidase reaction product export S-6-Hydroxywarfarin, periplasmatic | S-6-Hydroxywarfarin [cytosol] => S-6-Hydroxywarfarin [periplasm] | several | - | - | -
S_6OH_WARFtex: S-6-Hydroxywarfarin diffusion extracellular to periplasm | S-6-Hydroxywarfarin [extracellular space] <=> S-6-Hydroxywarfarin [periplasm] | several | - | - | -
TAGURtex: D-Tagaturonate diffusion extracellular to periplasm | D-Tagaturonate [extracellular space] <=> D-Tagaturonate [periplasm] | several | - | - | -
TAGURabcpp: D-Tagaturonate transport via ABC system, periplasmatic | ATP [cytosol] + Water [cytosol] + D-Tagaturonate [periplasm] => ADP [cytosol] + proton [cytosol] + hydrogenphosphate [cytosol] + D-Tagaturonate [cytosol] | several | - | - | -
TATtex: N-(2-Methyl-3-Chlorophenyl)-Anthranilic Acid diffusion extracellular to periplasm | N-(2-Methyl-3-Chlorophenyl)-Anthranilic Acid [extracellular space] <=> N-(2-Methyl-3-Chlorophenyl)-Anthranilic Acid [periplasm] | several | - | - | -
TATt2pp: Glucuronate transport in via proton symport N-(2-Methyl-3-Chlorophenyl)-Anthranilic Acid, periplasmatic | proton [periplasm] + N-(2-Methyl-3-Chlorophenyl)-Anthranilic Acid [periplasm] => proton [cytosol] + N-(2-Methyl-3-Chlorophenyl)-Anthranilic Acid [cytosol] | several | - | - | -
TAURtex: Taurine diffusion extracellular to periplasm | Taurine [extracellular space] <=> Taurine [periplasm] | several | - | - | -
TAURabcpp: taurine transport via ABC system, periplasmatic | ATP [cytosol] + Water [cytosol] + Taurine [periplasm] => ADP [cytosol] + proton [cytosol] + hydrogenphosphate [cytosol] + Taurine [cytosol] | several | 3.6.3.36 | - | -
TCHOLAtex: Taurocholate diffusion extracellular to periplasm | taurocholate [extracellular space] <=> taurocholate [periplasm] | several | - | - | -
TDCHOLAtex: taurochenodeoxycholate diffusion extracellular to periplasm | taurochenodeoxycholate [extracellular space] <=> taurochenodeoxycholate [periplasm] | several | - | - | -
TDECHOLAtex: Taurodeoxycholic acid diffusion extracellular to periplasm | Taurodeoxycholic acid [extracellular space] <=> Taurodeoxycholic acid [periplasm] | several | - | - | -
TGZ_GLCtex: Troglitazone Glucuronide diffusion extracellular to periplasm | Troglitazone Glucuronide [extracellular space] <=> Troglitazone Glucuronide [periplasm] | several | - | - | -
TGZ_GLCt2pp: Glucuronate transport in via proton symport Troglitazone Glucuronide, periplasmatic | proton [periplasm] + Troglitazone Glucuronide [periplasm] => proton [cytosol] + Troglitazone Glucuronide [cytosol] | several | - | - | -
TGZtepp: beta-glucuronidase reaction product export Troglitazone, periplasmatic | Troglitazone [cytosol] => Troglitazone [periplasm] | several | - | - | -
TGZtex: Troglitazone diffusion extracellular to periplasm | Troglitazone [extracellular space] <=> Troglitazone [periplasm] | several | - | - | -
THFtepp: Tetrahydrofolate secretion, periplasmatic | 5,6,7,8-Tetrahydrofolate [cytosol] => 5,6,7,8-Tetrahydrofolate [periplasm] | several | - | - | -
THFtex: 5,6,7,8-Tetrahydrofolate diffusion extracellular to periplasm | 5,6,7,8-Tetrahydrofolate [extracellular space] <=> 5,6,7,8-Tetrahydrofolate [periplasm] | several | - | - | -
THMtex: Thiamin diffusion extracellular to periplasm | Thiamin [extracellular space] <=> Thiamin [periplasm] | several | - | - | -
THMabcpp: thiamine transport via ABC system, periplasmatic | ATP [cytosol] + Water [cytosol] + Thiamin [periplasm] => ADP [cytosol] + proton [cytosol] + hydrogenphosphate [cytosol] + Thiamin [cytosol] | several | - | - | -
THMtepp: Thiamine export via diffusion, periplasmatic | Thiamin [cytosol] => Thiamin [periplasm] | several | - | - | -
THR_Ltex: L-threonine diffusion extracellular to periplasm | L-threonine [extracellular space] <=> L-threonine [periplasm] | several | - | - | -
THRt2rpp: L-threonine reversible transport via proton symport, periplasmatic | proton [periplasm] + L-threonine [periplasm] <=> proton [cytosol] + L-threonine [cytosol] | several | - | - | -
THSACMPtepp: beta-glucuronidase reaction product export thiomethyl-sulphoxide-conjugate-acetaminophen, periplasmatic | thiomethyl-sulphoxide-conjugate-acetaminophen [cytosol] => thiomethyl-sulphoxide-conjugate-acetaminophen [periplasm] | several | - | - | -
THSACMPtex: thiomethyl-sulphoxide-conjugate-acetaminophen diffusion extracellular to periplasm | thiomethyl-sulphoxide-conjugate-acetaminophen [extracellular space] <=> thiomethyl-sulphoxide-conjugate-acetaminophen [periplasm] | several | - | - | -
THYMDtex: Thymidine diffusion extracellular to periplasm | Thymidine [extracellular space] <=> Thymidine [periplasm] | several | - | - | -
THMDt2rpp: Thymidine Transport in via Proton Symport Reversible, periplasmatic | proton [periplasm] + Thymidine [periplasm] <=> proton [cytosol] + Thymidine [cytosol] | several | - | - | -
THMDt4pp: Thymidine Transport in via Sodium Symport, periplasmatic | Sodium [periplasm] + Thymidine [periplasm] => Sodium [cytosol] + Thymidine [cytosol] | several | - | - | -
TLF_A_1Atepp: beta-glucuronidase reaction product export Tolfenamic Acid 1A, periplasmatic | Tolfenamic Acid 1A [cytosol] => Tolfenamic Acid 1A [periplasm] | several | - | - | -
TLF_A_1Atex: Tolfenamic Acid 1A diffusion extracellular to periplasm | Tolfenamic Acid 1A [extracellular space] <=> Tolfenamic Acid 1A [periplasm] | several | - | - | -
TLF_A_1Btepp: beta-glucuronidase reaction product export Tolfenamic Acid 1B, periplasmatic | Tolfenamic Acid 1B [cytosol] => Tolfenamic Acid 1B [periplasm] | several | - | - | -
TLF_A_1Btex: Tolfenamic Acid 1B diffusion extracellular to periplasm | Tolfenamic Acid 1B [extracellular space] <=> Tolfenamic Acid 1B [periplasm] | several | - | - | -
TLF_A_1Xtepp: beta-glucuronidase reaction product export Tolfenamic Acid 1X, periplasmatic | Tolfenamic Acid 1X [cytosol] => Tolfenamic Acid 1X [periplasm] | several | - | - | -
TLF_A_1Xtex: Tolfenamic Acid 1X diffusion extracellular to periplasm | Tolfenamic Acid 1X [extracellular space] <=> Tolfenamic Acid 1X [periplasm] | several | - | - | -
TLF_A_2Atepp: beta-glucuronidase reaction product export Tolfenamic Acid 2A, periplasmatic | Tolfenamic Acid 2A [cytosol] => Tolfenamic Acid 2A [periplasm] | several | - | - | -
TLF_A_2Atex: Tolfenamic Acid 2A diffusion extracellular to periplasm | Tolfenamic Acid 2A [extracellular space] <=> Tolfenamic Acid 2A [periplasm] | several | - | - | -
TLF_A_2tepp: beta-glucuronidase reaction product export Tolfenamic Acid 2, periplasmatic | Tolfenamic Acid 2 [cytosol] => Tolfenamic Acid 2 [periplasm] | several | - | - | -
TLF_A_2tex: Tolfenamic Acid 2 diffusion extracellular to periplasm | Tolfenamic Acid 2 [extracellular space] <=> Tolfenamic Acid 2 [periplasm] | several | - | - | -
TLF_A_3tepp: beta-glucuronidase reaction product export Tolfenamic Acid 3, periplasmatic | Tolfenamic Acid 3 [cytosol] => Tolfenamic Acid 3 [periplasm] | several | - | - | -
TLF_A_3tex: Tolfenamic Acid 3 diffusion extracellular to periplasm | Tolfenamic Acid 3 [extracellular space] <=> Tolfenamic Acid 3 [periplasm] | several | - | - | -
TLF_A_4tepp: beta-glucuronidase reaction product export Tolfenamic Acid 4, periplasmatic | Tolfenamic Acid 4 [cytosol] => Tolfenamic Acid 4 [periplasm] | several | - | - | -
TLF_A_4tex: Tolfenamic Acid 4 diffusion extracellular to periplasm | Tolfenamic Acid 4 [extracellular space] <=> Tolfenamic Acid 4 [periplasm] | several | - | - | -
TLF_A_M1tex: N-(2-Hydroxymethyl-3-Chlorophenyl)-Anthranilic Acid  diffusion extracellular to periplasm | N-(2-Hydroxymethyl-3-Chlorophenyl)-Anthranilic Acid [extracellular space] <=> N-(2-Hydroxymethyl-3-Chlorophenyl)-Anthranilic Acid [periplasm] | several | - | - | -
TLF_A_M1t2pp: Glucuronate transport in via proton symport N-(2-Hydroxymethyl-3-Chlorophenyl)-Anthranilic Acid, periplasmatic | proton [periplasm] + N-(2-Hydroxymethyl-3-Chlorophenyl)-Anthranilic Acid [periplasm] => proton [cytosol] + N-(2-Hydroxymethyl-3-Chlorophenyl)-Anthranilic Acid [cytosol] | several | - | - | -
TLF_A_M2tex: N-(2-Hydroxymethyl-3-Chloro-4-Hydroxyphenyl)-Anthranilic Acid  diffusion extracellular to periplasm | N-(2-Hydroxymethyl-3-Chloro-4-Hydroxyphenyl)-Anthranilic Acid [extracellular space] <=> N-(2-Hydroxymethyl-3-Chloro-4-Hydroxyphenyl)-Anthranilic Acid [periplasm] | several | - | - | -
TLF_A_M2t2pp: Glucuronate transport in via proton symport N-(2-Hydroxymethyl-3-Chloro-4-Hydroxyphenyl)-Anthranilic Acid, periplasmatic | proton [periplasm] + N-(2-Hydroxymethyl-3-Chloro-4-Hydroxyphenyl)-Anthranilic Acid [periplasm] => proton [cytosol] + N-(2-Hydroxymethyl-3-Chloro-4-Hydroxyphenyl)-Anthranilic Acid [cytosol] | several | - | - | -
TLF_A_M3tex: N-(2-Formyl-3-Chlorophenyl) Anthranilic Acid  diffusion extracellular to periplasm | N-(2-Formyl-3-Chlorophenyl) Anthranilic Acid [extracellular space] <=> N-(2-Formyl-3-Chlorophenyl) Anthranilic Acid [periplasm] | several | - | - | -
TLF_A_M3t2pp: Glucuronate transport in via proton symport N-(2-Formyl-3-Chlorophenyl) Anthranilic Acid, periplasmatic | proton [periplasm] + N-(2-Formyl-3-Chlorophenyl) Anthranilic Acid [periplasm] => proton [cytosol] + N-(2-Formyl-3-Chlorophenyl) Anthranilic Acid [cytosol] | several | - | - | -
TLF_A_M4Atex: Tolfenamic Acid M4A diffusion extracellular to periplasm | Tolfenamic Acid M4A [extracellular space] <=> Tolfenamic Acid M4A [periplasm] | several | - | - | -
TLF_A_M4At2pp: Glucuronate transport in via proton symport Tolfenamic Acid M4A, periplasmatic | proton [periplasm] + Tolfenamic Acid M4A [periplasm] => proton [cytosol] + Tolfenamic Acid M4A [cytosol] | several | - | - | -
TLF_A_M4tex: N-(2-Methyl-3- Chloro-4-Hydroxyphenyl)-Anthranilic Acid  diffusion extracellular to periplasm | N-(2-Methyl-3- Chloro-4-Hydroxyphenyl)-Anthranilic Acid [extracellular space] <=> N-(2-Methyl-3- Chloro-4-Hydroxyphenyl)-Anthranilic Acid [periplasm] | several | - | - | -
TLF_A_M4t2pp: Glucuronate transport in via proton symport N-(2-Methyl-3- Chloro-4-Hydroxyphenyl)-Anthranilic Acid, periplasmatic | proton [periplasm] + N-(2-Methyl-3- Chloro-4-Hydroxyphenyl)-Anthranilic Acid [periplasm] => proton [cytosol] + N-(2-Methyl-3- Chloro-4-Hydroxyphenyl)-Anthranilic Acid [cytosol] | several | - | - | -
TLF_A_M5Atex: Tolfenamic Acid M5A diffusion extracellular to periplasm | Tolfenamic Acid M5A [extracellular space] <=> Tolfenamic Acid M5A [periplasm] | several | - | - | -
TLF_A_M5At2pp: Glucuronate transport in via proton symport Tolfenamic Acid M5A, periplasmatic | proton [periplasm] + Tolfenamic Acid M5A [periplasm] => proton [cytosol] + Tolfenamic Acid M5A [cytosol] | several | - | - | -
TLF_A_M5Btex: Tolfenamic Acid M5B diffusion extracellular to periplasm | Tolfenamic Acid M5B [extracellular space] <=> Tolfenamic Acid M5B [periplasm] | several | - | - | -
TLF_A_M5Bt2pp: Glucuronate transport in via proton symport Tolfenamic Acid M5B, periplasmatic | proton [periplasm] + Tolfenamic Acid M5B [periplasm] => proton [cytosol] + Tolfenamic Acid M5B [cytosol] | several | - | - | -
TLF_A_M5tex: N-(2-Methyl-3-Chloro-5-Hydroxyphenyl)-Anthranilic Acid  diffusion extracellular to periplasm | N-(2-Methyl-3-Chloro-5-Hydroxyphenyl)-Anthranilic Acid [extracellular space] <=> N-(2-Methyl-3-Chloro-5-Hydroxyphenyl)-Anthranilic Acid [periplasm] | several | - | - | -
TLF_A_M5t2pp: Glucuronate transport in via proton symport N-(2-Methyl-3-Chloro-5-Hydroxyphenyl)-Anthranilic Acid, periplasmatic | proton [periplasm] + N-(2-Methyl-3-Chloro-5-Hydroxyphenyl)-Anthranilic Acid [periplasm] => proton [cytosol] + N-(2-Methyl-3-Chloro-5-Hydroxyphenyl)-Anthranilic Acid [cytosol] | several | - | - | -
TLF_A_M5tepp: beta-glucuronidase reaction product export N-(2-Methyl-3-Chloro-5-Hydroxyphenyl)-Anthranilic Acid, periplasmatic | N-(2-Methyl-3-Chloro-5-Hydroxyphenyl)-Anthranilic Acid [cytosol] => N-(2-Methyl-3-Chloro-5-Hydroxyphenyl)-Anthranilic Acid [periplasm] | several | - | - | -
TLF_A_M6tex: N-(2-Carboxy-3-Chlorophenyl)-Anthranilic Acid  diffusion extracellular to periplasm | N-(2-Carboxy-3-Chlorophenyl)-Anthranilic Acid [extracellular space] <=> N-(2-Carboxy-3-Chlorophenyl)-Anthranilic Acid [periplasm] | several | - | - | -
TLF_A_M6t2pp: Glucuronate transport in via proton symport N-(2-Carboxy-3-Chlorophenyl)-Anthranilic Acid, periplasmatic | proton [periplasm] + N-(2-Carboxy-3-Chlorophenyl)-Anthranilic Acid [periplasm] => proton [cytosol] + N-(2-Carboxy-3-Chlorophenyl)-Anthranilic Acid [cytosol] | several | - | - | -
TLF_A_M9tex: N-(2-Methyl-3-Chloro-4-Metoxyphenyl)-Anthranilic Acid  diffusion extracellular to periplasm | N-(2-Methyl-3-Chloro-4-Metoxyphenyl)-Anthranilic Acid [extracellular space] <=> N-(2-Methyl-3-Chloro-4-Metoxyphenyl)-Anthranilic Acid [periplasm] | several | - | - | -
TLF_A_M9t2pp: Glucuronate transport in via proton symport N-(2-Methyl-3-Chloro-4-Metoxyphenyl)-Anthranilic Acid, periplasmatic | proton [periplasm] + N-(2-Methyl-3-Chloro-4-Metoxyphenyl)-Anthranilic Acid [periplasm] => proton [cytosol] + N-(2-Methyl-3-Chloro-4-Metoxyphenyl)-Anthranilic Acid [cytosol] | several | - | - | -
TLF_Atepp: beta-glucuronidase reaction product export Tolfenamic Acid, periplasmatic | Tolfenamic Acid [cytosol] => Tolfenamic Acid [periplasm] | several | - | - | -
TLF_Atex: Tolfenamic Acid diffusion extracellular to periplasm | Tolfenamic Acid [extracellular space] <=> Tolfenamic Acid [periplasm] | several | - | - | -
TLMS_GLCtex: Telmisartan Glucuronide diffusion extracellular to periplasm | Telmisartan Glucuronide [extracellular space] <=> Telmisartan Glucuronide [periplasm] | several | - | - | -
TLMS_GLCt2pp: Glucuronate transport in via proton symport Telmisartan Glucuronide, periplasmatic | proton [periplasm] + Telmisartan Glucuronide [periplasm] => proton [cytosol] + Telmisartan Glucuronide [cytosol] | several | - | - | -
TLMStepp: beta-glucuronidase reaction product export Telmisartan, periplasmatic | Telmisartan [cytosol] => Telmisartan [periplasm] | several | - | - | -
TLMStex: Telmisartan diffusion extracellular to periplasm | Telmisartan [extracellular space] <=> Telmisartan [periplasm] | several | - | - | -
TMACMPtepp: beta-glucuronidase reaction product export thiomethyl-conjugate-acetaminophen, periplasmatic | thiomethyl-conjugate-acetaminophen [cytosol] => thiomethyl-conjugate-acetaminophen [periplasm] | several | - | - | -
TMACMPtex: thiomethyl-conjugate-acetaminophen diffusion extracellular to periplasm | thiomethyl-conjugate-acetaminophen [extracellular space] <=> thiomethyl-conjugate-acetaminophen [periplasm] | several | - | - | -
TMAOtex: Trimethylamine N-oxide diffusion extracellular to periplasm | Trimethylamine N-oxide [extracellular space] <=> Trimethylamine N-oxide [periplasm] | several | - | - | -
TMAtex: trimethylamine diffusion extracellular to periplasm | trimethylamine [extracellular space] <=> trimethylamine [periplasm] | several | - | - | -
TOLCP_AC_GLCtex: Tolcapone N-Acetyl Amino Glucuronide diffusion extracellular to periplasm | Tolcapone N-Acetyl Amino Glucuronide [extracellular space] <=> Tolcapone N-Acetyl Amino Glucuronide [periplasm] | several | - | - | -
TOLCP_AC_GLCt2pp: Glucuronate transport in via proton symport Tolcapone N-Acetyl Amino Glucuronide, periplasmatic | proton [periplasm] + Tolcapone N-Acetyl Amino Glucuronide [periplasm] => proton [cytosol] + Tolcapone N-Acetyl Amino Glucuronide [cytosol] | several | - | - | -
TOLCP_ACtepp: beta-glucuronidase reaction product export Tolcapone N-Acetyl Amino Metabolite, periplasmatic | Tolcapone N-Acetyl Amino Metabolite [cytosol] => Tolcapone N-Acetyl Amino Metabolite [periplasm] | several | - | - | -
TOLCP_ACtex: Tolcapone N-Acetyl Amino Metabolite diffusion extracellular to periplasm | Tolcapone N-Acetyl Amino Metabolite [extracellular space] <=> Tolcapone N-Acetyl Amino Metabolite [periplasm] | several | - | - | -
TOLCP_AM_GLCtex: Tolcapone Amine Glucuronide diffusion extracellular to periplasm | Tolcapone Amine Glucuronide [extracellular space] <=> Tolcapone Amine Glucuronide [periplasm] | several | - | - | -
TOLCP_AM_GLCt2pp: Glucuronate transport in via proton symport Tolcapone Amine Glucuronide, periplasmatic | proton [periplasm] + Tolcapone Amine Glucuronide [periplasm] => proton [cytosol] + Tolcapone Amine Glucuronide [cytosol] | several | - | - | -
TOLCP_AMtepp: beta-glucuronidase reaction product export Tolcapone Amine Derivative, periplasmatic | Tolcapone Amine Derivative [cytosol] => Tolcapone Amine Derivative [periplasm] | several | - | - | -
TOLCP_AMtex: Tolcapone Amine Derivative diffusion extracellular to periplasm | Tolcapone Amine Derivative [extracellular space] <=> Tolcapone Amine Derivative [periplasm] | several | - | - | -
TOLCP_GLCtex: Tolcapone 3-Beta-D-Glucuronide diffusion extracellular to periplasm | Tolcapone 3-Beta-D-Glucuronide [extracellular space] <=> Tolcapone 3-Beta-D-Glucuronide [periplasm] | several | - | - | -
TOLCP_GLCt2pp: Glucuronate transport in via proton symport Tolcapone 3-Beta-D-Glucuronide, periplasmatic | proton [periplasm] + Tolcapone 3-Beta-D-Glucuronide [periplasm] => proton [cytosol] + Tolcapone 3-Beta-D-Glucuronide [cytosol] | several | - | - | -
TOLCPtepp: beta-glucuronidase reaction product export Tolcapone?Ñ?è, periplasmatic | Tolcapone [cytosol] => Tolcapone [periplasm] | several | - | - | -
TOLCPtex: Tolcapone?Ñ?è diffusion extracellular to periplasm | Tolcapone [extracellular space] <=> Tolcapone [periplasm] | several | - | - | -
TPNOHtepp: beta-glucuronidase reaction product export Tempol Hydroxylamine, periplasmatic | Tempol Hydroxylamine [cytosol] => Tempol Hydroxylamine [periplasm] | several | - | - | -
TPNOHtex: Tempol Hydroxylamine diffusion extracellular to periplasm | Tempol Hydroxylamine [extracellular space] <=> Tempol Hydroxylamine [periplasm] | several | - | - | -
TPNO_1GLC_4Gtex: Tempol 1-O-Glucuronide And 4-O-Glucoside diffusion extracellular to periplasm | Tempol 1-O-Glucuronide And 4-O-Glucoside [extracellular space] <=> Tempol 1-O-Glucuronide And 4-O-Glucoside [periplasm] | several | - | - | -
TPNO_1GLC_4Gt2pp: Glucuronate transport in via proton symport Tempol 1-O-Glucuronide And 4-O-Glucoside, periplasmatic | proton [periplasm] + Tempol 1-O-Glucuronide And 4-O-Glucoside [periplasm] => proton [cytosol] + Tempol 1-O-Glucuronide And 4-O-Glucoside [cytosol] | several | - | - | -
TPNO_4GLCtex: Tempol 4-O-Glucuronide diffusion extracellular to periplasm | Tempol 4-O-Glucuronide [extracellular space] <=> Tempol 4-O-Glucuronide [periplasm] | several | - | - | -
TPNO_4GLCt2pp: Glucuronate transport in via proton symport Tempol 4-O-Glucuronide, periplasmatic | proton [periplasm] + Tempol 4-O-Glucuronide [periplasm] => proton [cytosol] + Tempol 4-O-Glucuronide [cytosol] | several | - | - | -
TPNO_4Gtepp: beta-glucuronidase reaction product export Tempol 4-O-Glucoside, periplasmatic | Tempol 4-O-Glucoside [cytosol] => Tempol 4-O-Glucoside [periplasm] | several | - | - | -
TPNO_4Gtex: Tempol 4-O-Glucoside diffusion extracellular to periplasm | Tempol 4-O-Glucoside [extracellular space] <=> Tempol 4-O-Glucoside [periplasm] | several | - | - | -
TREtex: Trehalose diffusion extracellular to periplasm | Trehalose [extracellular space] <=> Trehalose [periplasm] | several | - | - | -
TREptspp: trehalose transport via PEP:Pyr PTS, periplasmatic | Phosphoenolpyruvate [cytosol] + Trehalose [periplasm] => Pyruvate [cytosol] + alpha,alpha-Trehalose 6-phosphate [cytosol] | several | 2.7.1.69 | - | -
TRP_Ltex: L-tryptophan diffusion extracellular to periplasm | L-tryptophan [extracellular space] <=> L-tryptophan [periplasm] | several | - | - | -
TRPt2rpp: L-tryptophan reversible transport via proton symport, periplasmatic | proton [periplasm] + L-tryptophan [periplasm] <=> proton [cytosol] + L-tryptophan [cytosol] | several | - | - | -
TSACMGLUCtex: thiomethyl-sulphoxide-acetaminophen-glucuronide diffusion extracellular to periplasm | thiomethyl-sulphoxide-acetaminophen-glucuronide [extracellular space] <=> thiomethyl-sulphoxide-acetaminophen-glucuronide [periplasm] | several | - | - | -
TSACMGLUCt2pp: Glucuronate transport in via proton symport thiomethyl-sulphoxide-acetaminophen-glucuronide, periplasmatic | proton [periplasm] + thiomethyl-sulphoxide-acetaminophen-glucuronide [periplasm] => proton [cytosol] + thiomethyl-sulphoxide-acetaminophen-glucuronide [cytosol] | several | - | - | -
TSULtex: thiosulfate(2-) diffusion extracellular to periplasm | thiosulfate(2-) [extracellular space] <=> thiosulfate(2-) [periplasm] | several | - | - | -
TSULabcpp: thiosulfate transport via ABC system, periplasmatic | ATP [cytosol] + Water [cytosol] + thiosulfate(2-) [periplasm] => ADP [cytosol] + proton [cytosol] + hydrogenphosphate [cytosol] + thiosulfate(2-) [cytosol] | several | 3.6.3.25 | - | -
TTDCAtex: tetradecanoate (n-C14:0) diffusion extracellular to periplasm | tetradecanoate (n-C14:0) [extracellular space] <=> tetradecanoate (n-C14:0) [periplasm] | several | - | - | -
TTDCAt2pp: Tetradecanoate transport via proton symport, periplasmatic | proton [periplasm] + tetradecanoate (n-C14:0) [periplasm] => proton [cytosol] + tetradecanoate (n-C14:0) [cytosol] | several | - | - | -
TYR_Ltex: L-tyrosine diffusion extracellular to periplasm | L-tyrosine [extracellular space] <=> L-tyrosine [periplasm] | several | - | - | -
TYRt2rpp: L-tyrosine reversible transport via proton symport, periplasmatic | proton [periplasm] + L-tyrosine [periplasm] <=> proton [cytosol] + L-tyrosine [cytosol] | several | - | - | -
URAtex: uracil diffusion extracellular to periplasm | uracil [extracellular space] <=> uracil [periplasm] | several | - | - | -
URAt2pp: uracil transport in via proton symport, periplasmatic | proton [periplasm] + uracil [periplasm] => proton [cytosol] + uracil [cytosol] | several | - | - | -
URItex: Uridine diffusion extracellular to periplasm | Uridine [extracellular space] <=> Uridine [periplasm] | several | - | - | -
URIt2rpp: Uridine Transport in via Proton Symport Reversible, periplasmatic | proton [periplasm] + Uridine [periplasm] <=> proton [cytosol] + Uridine [cytosol] | several | - | - | -
URIt4pp: Uridine Transport in via Sodium Symport, periplasmatic | Sodium [periplasm] + Uridine [periplasm] => Sodium [cytosol] + Uridine [cytosol] | several | - | - | -
VAL_Ltex: L-valine diffusion extracellular to periplasm | L-valine [extracellular space] <=> L-valine [periplasm] | several | - | - | -
VALabcpp: L-valine transport via ABC system, periplasmatic | ATP [cytosol] + Water [cytosol] + L-valine [periplasm] => ADP [cytosol] + proton [cytosol] + hydrogenphosphate [cytosol] + L-valine [cytosol] | several | - | - | -
VALt2rpp: L-valine reversible transport via proton symport, periplasmatic | proton [periplasm] + L-valine [periplasm] <=> proton [cytosol] + L-valine [cytosol] | several | - | - | -
XANtex: Xanthine diffusion extracellular to periplasm | Xanthine [extracellular space] <=> Xanthine [periplasm] | several | - | - | -
XANt2pp: xanthine transport in via proton symport, periplasmatic | proton [periplasm] + Xanthine [periplasm] => proton [cytosol] + Xanthine [cytosol] | several | - | - | -
XTSNtex: xanthosine diffusion extracellular to periplasm | xanthosine [extracellular space] <=> xanthosine [periplasm] | several | - | - | -
XTSNt2rpp: Xanthosine transport via proton symport (periplasm), periplasmatic | proton [periplasm] + xanthosine [periplasm] <=> proton [cytosol] + xanthosine [cytosol] | several | - | - | -
XYL_Dtex: aldehydo-D-xylose diffusion extracellular to periplasm | aldehydo-D-xylose [extracellular space] <=> aldehydo-D-xylose [periplasm] | several | - | - | -
XYLabcpp: D-xylose transport via ABC system, periplasmatic | ATP [cytosol] + Water [cytosol] + aldehydo-D-xylose [periplasm] => ADP [cytosol] + proton [cytosol] + hydrogenphosphate [cytosol] + aldehydo-D-xylose [cytosol] | several | - | - | -
XYLtpp: D-Xylose Reversible Transport, periplasmatic | aldehydo-D-xylose [periplasm] <=> aldehydo-D-xylose [cytosol] | several | - | - | -
ZN2tex: Zinc diffusion extracellular to periplasm | Zinc [extracellular space] <=> Zinc [periplasm] | several | - | - | -
ZNabcpp: zinc transport via ABC system, periplasmatic | ATP [cytosol] + Water [cytosol] + Zinc [periplasm] => ADP [cytosol] + proton [cytosol] + hydrogenphosphate [cytosol] + Zinc [cytosol] | several | 3.6.3.5 | - | -